Lactobacillus bombicola strain R-53102 (Tjmoutinho/Lactobacillus): Cysteine and methionine metabolism
Organism: Lactobacillus bombicola
4 reactions and 4 genes.
The model file names no subsystems; reactions are grouped by the subsystem or pathway that their identifiers have in BiGG, VMH, KEGG or MetaCyc, so a group may be only a fragment of its pathway.

reaction | equation | compartment | EC | gene rule | PMID
Methylthioadenosine methylthioribohydrolase | H2O + 5-Methylthioadenosine <=> Adenine + 5-Methylthio-D-ribose | cytosol | 3.2.2.16, 3.2.2.9 | 1505723_._3_._peg_._201 and 1505723_._3_._peg_._201 | -
S-Adenosyl-L-homocysteine homocysteinylribohydrolase | H2O + S-Adenosyl-homocysteine <=> Adenine + S-Ribosylhomocysteine | cytosol | 3.2.2.9 | 1505723_._3_._peg_._201 and 1505723_._3_._peg_._201 | -
ATP:L-methionine S-adenosyltransferase | H2O + ATP + L-Methionine => Phosphate + PPi + S-Adenosyl-L-methionine + H+ | cytosol | 2.5.1.6 | 1505723_._3_._peg_._1533 | -
3-Mercaptolactate:NAD+ oxidoreductase | NAD + 3-Mercaptolactate <=> NADH + H+ + Mercaptopyruvate | cytosol | 1.1.1.27 | 1505723_._3_._peg_._368 or 1505723_._3_._peg_._787 | -

Genes: 1505723_._3_._peg_._201, 1505723_._3_._peg_._1533, 1505723_._3_._peg_._368, 1505723_._3_._peg_._787